cerevisiaeMod1a (notblank/Sacaromises-B-and-C): Glycerolipid metabolism
Organism: Saccharomyces cerevisiae S288C
8 reactions and 13 genes.
The model file names no subsystems; reactions are grouped by the subsystem or pathway that their identifiers have in BiGG, VMH, KEGG or MetaCyc, so a group may be only a fragment of its pathway.

1. Alcohol dehydrogenase  glycerol  NADP, EC 1.1.1.2, 1.1.1.21, 1.1.1.372
   D-Glyceraldehyde + H+ + NADPH -> Glycerol + NADP+  (cytosol)
   Genes: GRE3 [YHR104W] or YPR1 [YDR368W]

2. Glycerol dehydrogenase  NADP dependent, EC 1.1.1.156
   Glycerol + NADP+ -> Dihydroxyacetone + H+ + NADPH  (cytosol)
   Genes: GCY1 [YOR120W]

3. Dihydroxyacetone kinase, EC 2.7.1.29
   ATP + Dihydroxyacetone -> ADP + Dihydroxyacetone phosphate + H+  (cytosol)
   Genes: DAK1 [YML070W] or DAK2 [YFL053W]

4. Glycerol 3 phosphate dehydrogenase  NAD   mitochondrial, EC 1.1.1.8, 1.1.1.94
   Dihydroxyacetone phosphate + H+ + NADH -> Glycerol 3-phosphate + NAD+  (mitochondria)
   Genes: GPD2 [YOL059W]

5. Glycerol 3 phosphate dehydrogenase  FAD   mitochondrial, EC 1.1.5.3, 1.1.99.5
   FAD + Glycerol 3-phosphate -> Dihydroxyacetone phosphate + FADH2  (mitochondria)
   Genes: GUT2 [YIL155C]

6. Phosphatidylcholine diacylglycerol acyltransferase
   1 2 Diacylglycerol yeast specific + Phosphatidylcholine yeast specific -> 1 Acyl sn glycerol 3 phosphocholine yeast specific + Triglyceride yeast specific  (cytosol)
   Genes: LRO1 [YNR008W]

7. Triacylglycerol lipase  yeast specific
   H2O + 0.01 Triglyceride yeast specific -> 0.01 1 2 Diacylglycerol yeast specific + 0.02 Decanoate (n-C10:0) + 0.06 Dodecanoate (n-C12:0) + H+ + 0.27 Hexadecanoate (n-C16:0) + 0.17 Hexadecenoate (n-C16:1) + 0.05 Octadecanoate (n-C18:0) + 0.24 Octadecenoate (n-C18:1) + 0.09 Octadecadienoate n C182 + 0.1 Tetradecanoate (n-C14:0)  (cytosol)
   Genes: TGL2 [YDR058C] or TGL3 [YMR313C]

8. Triglycerol synthesis
   0.01 1 2 Diacylglycerol yeast specific + 0.02 Decanoyl-CoA (n-C10:0CoA) + 0.06 Dodecanoyl-CoA (n-C12:0CoA) + 0.17 Hexadecenoyl-CoA (n-C16:1CoA) + 0.09 Octadecynoyl CoA n C182CoA + 0.24 Octadecenoyl-CoA (n-C18:1CoA) + 0.27 Palmitoyl-CoA (n-C16:0CoA) + 0.05 Stearoyl-CoA (n-C18:0CoA) + 0.1 Tetradecanoyl-CoA (n-C14:0CoA) -> CoA + 0.01 Triglyceride yeast specific  (cytosol)
   Genes: DGA1 [YOR245C] or ARE1 [YCR048W] or ARE2 [YNR019W]

Genes: GRE3, YPR1, DAK1, DAK2, GPD2, GUT2, GCY1, LRO1, TGL2, TGL3, DGA1, ARE1, ARE2